KBase model GCF_001499655.1: Vitamin B6 metabolism
Organism: Candidatus Protochlamydia naegleriophila
4 reactions and 4 genes.
The model file names no subsystems; reactions are grouped by the subsystem or pathway that their identifiers have in BiGG, VMH, KEGG or MetaCyc, so a group may be only a fragment of its pathway.

reaction | equation | compartment | EC | gene rule | PMID
D-erythrose 4-phosphate:NAD+ oxidoreductase | H2O + NAD + D-Erythrose4-phosphate → NADH + 2 H+ + 4-Phosphoerythronate | cytosol | 1.2.1.72 | PNK_RS09600 | -
Pyridoxamine-5'-phosphate:oxygen oxidoreductase (deaminating) | H2O + O2 + Pyridoxamine phosphate → NH3 + Pyridoxal phosphate + H2O2 | cytosol | 1.4.3.5 | PNK_RS01260 | -
Pyridoxal 5-phosphate synthase | L-Glutamine + Glyceraldehyde3-phosphate + D-Ribulose5-phosphate → 3 H2O + Phosphate + Pyridoxal phosphate + L-Glutamate + H+ | cytosol | - | PNK_RS01250 or PNK_RS01245 | -
Pyridoxine 5-phosphate:oxygen oxidoreductase (deaminating) | O2 + Pyridoxine phosphate → Pyridoxal phosphate + H2O2 | cytosol | 1.4.3.5 | PNK_RS01260 | -

Genes: PNK_RS09600, PNK_RS01260, PNK_RS01250, PNK_RS01245